Carnobacterium_maltaromaticum_A42_bc86__testmultiplegenomes.RAST.fbamodel (TheMEMOLab/SalmonMicrobialGenomeAtlas_SMGA): Amino sugar and nucleotide sugar metabolism
Organism: Carnobacterium maltaromaticum
11 reactions and 21 genes.
The model file names no subsystems; reactions are grouped by the subsystem or pathway that their identifiers have in BiGG, VMH, KEGG or MetaCyc, so a group may be only a fragment of its pathway.

- H2O + MurNAc 6-phosphate <=> H+ + D-Lactate + N-Acetyl-D-glucosamine 6-phosphate in the cytosol_0. N acetylmuramate 6 phosphate hydro lyase N acetyl D glucosamine 6 phosphate forming (EC 4.2.1.126), encoded by Carnobacterium_maltaromaticum_A42_bc86__testmultiplegenomes.RAST.CDS.854 or Carnobacterium_maltaromaticum_A42_bc86__testmultiplegenomes.RAST.CDS.918 or Carnobacterium_maltaromaticum_A42_bc86__testmultiplegenomes.RAST.CDS.853.
- H2O + N-Acetyl-D-glucosamine 6-phosphate <=> Acetate + D-Glucosamine phosphate in the cytosol_0. N-Acetyl-D-glucosamine-6-phosphate amidohydrolase (EC 3.5.1.25), encoded by (Carnobacterium_maltaromaticum_A42_bc86__testmultiplegenomes.RAST.CDS.519 or Carnobacterium_maltaromaticum_A42_bc86__testmultiplegenomes.RAST.CDS.3368 or Carnobacterium_maltaromaticum_A42_bc86__testmultiplegenomes.RAST.CDS.520) or (Carnobacterium_maltaromaticum_A42_bc86__testmultiplegenomes.RAST.CDS.3039 or Carnobacterium_maltaromaticum_A42_bc86__testmultiplegenomes.RAST.CDS.3040).
- H2O + D-Glucosamine phosphate => NH3 + D-fructose-6-phosphate in the cytosol_0. D glucosamine 6 phosphate aminohydrolase ketol isomerizing (EC 3.5.99.6), encoded by Carnobacterium_maltaromaticum_A42_bc86__testmultiplegenomes.RAST.CDS.3367.
- D-Glucosamine1-phosphate <=> D-Glucosamine phosphate in the cytosol_0. D-Glucosamine 1-phosphate 1,6-phosphomutase (EC 5.4.2.10), encoded by Carnobacterium_maltaromaticum_A42_bc86__testmultiplegenomes.RAST.CDS.828 or Carnobacterium_maltaromaticum_A42_bc86__testmultiplegenomes.RAST.CDS.3310.
- NADP + UDP-MurNAc <=> NADPH + H+ + UDP-N-acetylglucosamine enolpyruvate in the cytosol_0. UDP-N-acetylmuramate:NADP+ oxidoreductase (EC 1.1.1.158, 1.3.1.98), encoded by Carnobacterium_maltaromaticum_A42_bc86__testmultiplegenomes.RAST.CDS.4037.
- Acetyl-CoA + D-Glucosamine1-phosphate => CoA + H+ + N-Acetyl-D-glucosamine1-phosphate in the cytosol_0. Acetyl-CoA:D-glucosamine-1-phosphate N-acetyltransferase (EC 2.3.1.157), encoded by (Carnobacterium_maltaromaticum_A42_bc86__testmultiplegenomes.RAST.CDS.608 or Carnobacterium_maltaromaticum_A42_bc86__testmultiplegenomes.RAST.CDS.607) and (Carnobacterium_maltaromaticum_A42_bc86__testmultiplegenomes.RAST.CDS.607 or Carnobacterium_maltaromaticum_A42_bc86__testmultiplegenomes.RAST.CDS.608).
- UTP + N-Acetyl-D-glucosamine1-phosphate => PPi + UDP-N-acetylglucosamine in the cytosol_0. UTP:N-acetyl-alpha-D-glucosamine-1-phosphate uridylyltransferase (EC 2.7.7.23), encoded by (Carnobacterium_maltaromaticum_A42_bc86__testmultiplegenomes.RAST.CDS.607 or Carnobacterium_maltaromaticum_A42_bc86__testmultiplegenomes.RAST.CDS.608) and (Carnobacterium_maltaromaticum_A42_bc86__testmultiplegenomes.RAST.CDS.608 or Carnobacterium_maltaromaticum_A42_bc86__testmultiplegenomes.RAST.CDS.607).
- H2O + UDP-N-acetylglucosamine => UDP + N-Acetyl-D-mannosamine in the cytosol_0. UDP-N-acetyl-D-glucosamine 2-epimerase (EC 3.2.1.183, 5.1.3.14), encoded by Carnobacterium_maltaromaticum_A42_bc86__testmultiplegenomes.RAST.CDS.3117 or Carnobacterium_maltaromaticum_A42_bc86__testmultiplegenomes.RAST.CDS.54.
- ATP + N-Acetyl-D-mannosamine => ADP + H+ + N-Acetylmannosamine 6-phosphate in the cytosol_0. ATP:N-acyl-D-mannosamine 6-phosphotransferase (EC 2.7.1.60), encoded by Carnobacterium_maltaromaticum_A42_bc86__testmultiplegenomes.RAST.CDS.3730 or Carnobacterium_maltaromaticum_A42_bc86__testmultiplegenomes.RAST.CDS.3729.
- UDP-N-acetylglucosamine <=> UDP-N-acetyl-D-mannosamine in the cytosol_0. UDP-N-acetyl-D-glucosamine 2-epimerase (EC 5.1.3.14), encoded by Carnobacterium_maltaromaticum_A42_bc86__testmultiplegenomes.RAST.CDS.3117 or Carnobacterium_maltaromaticum_A42_bc86__testmultiplegenomes.RAST.CDS.54.
- UDP-N-acetylglucosamine + Phosphoenolpyruvate => Phosphate + UDP-N-acetylglucosamine enolpyruvate in the cytosol_0. Phosphoenolpyruvate UDP N acetyl D glucosamine 1 carboxyvinyl transferase (EC 2.5.1.7), encoded by Carnobacterium_maltaromaticum_A42_bc86__testmultiplegenomes.RAST.CDS.1055 or Carnobacterium_maltaromaticum_A42_bc86__testmultiplegenomes.RAST.CDS.3513 or Carnobacterium_maltaromaticum_A42_bc86__testmultiplegenomes.RAST.CDS.1054.